Glycine, serine and threonine metabolism in Acetivibrio thermocellus DSM 1313
Subsystem of iSG601_1 (TrinhLab/ctherm-gem), a genome-scale metabolic model of Acetivibrio thermocellus DSM 1313. It holds 16 reactions and 15 genes.

- ATP + L-Aspartate_C4H7NO4 => ADP_C10H15N5O10P2 + 4-Phospho-L-aspartate_C4H8NO7P in the cytosol. ATP:L-aspartate 4-phosphotransferase (EC 2.7.2.4), encoded by Clo1313_0873.
- NADP+_C21H28N7O17P3 + Orthophosphate_H3O4P + L-Aspartate 4-semialdehyde_C4H7NO3 <=> NADPH_C21H30N7O17P3 + H+_p+1 + 4-Phospho-L-aspartate_C4H8NO7P in the cytosol. L-Aspartate-4-semialdehyde:NADP+ oxidoreductase (phosphorylating) (EC 1.2.1.11), encoded by Clo1313_1255.
- NADPH_C21H30N7O17P3 + H+_p+1 + L-Aspartate 4-semialdehyde_C4H7NO3 => NADP+_C21H28N7O17P3 + L-Homoserine_C4H9NO3 in the cytosol. L-homoserine:NADP+ oxidoreductase (EC 1.1.1.3), encoded by Clo1313_1938 or Clo1313_0872.
- NAD+_C21H27N7O14P2 + D-Glycerate_C3H6O4 <=> NADH_C21H29N7O14P2 + H+_p+1 + Hydroxypyruvate_C3H4O4 in the cytosol. D-Glycerate:NAD+ 2-oxidoreductase (EC 1.1.1.26, 1.1.1.29, 1.1.1.81), encoded by Clo1313_1953.
- NADH_C21H29N7O14P2 + H+_p+1 + L-Aspartate 4-semialdehyde_C4H7NO3 => NAD+_C21H27N7O14P2 + L-Homoserine_C4H9NO3 in the cytosol. L-Homoserine:NAD+ oxidoreductase (EC 1.1.1.3), encoded by Clo1313_1938 or Clo1313_0872.
- NAD+_C21H27N7O14P2 + 3-Phospho-D-glycerate_C3H7O7P => NADH_C21H29N7O14P2 + H+_p+1 + 3-Phosphonooxypyruvate_C3H5O7P in the cytosol. 3-Phospho-D-glycerate:NAD+ 2-oxidoreductase (EC 1.1.1.95), encoded by Clo1313_0586.
- 2-Oxoglutarate_C5H6O5 + O-Phospho-L-serine_C3H8NO6P <=> L-Glutamate_C5H9NO4 + 3-Phosphonooxypyruvate_C3H5O7P in the cytosol. 3-Phosphoserine:2-oxoglutarate aminotransferase (EC 2.6.1.52), encoded by Clo1313_1931.
- 2-Oxoglutarate_C5H6O5 + Glycine_C2H5NO2 <=> L-Glutamate_C5H9NO4 + Glyoxylate_C2H2O3 in the cytosol. Glycine:2-oxoglutarate aminotransferase (EC 2.6.1.4, 2.6.1.44), encoded by Clo1313_1964.
- Glyoxylate_C2H2O3 + L-Serine_C3H7NO3 => Glycine_C2H5NO2 + Hydroxypyruvate_C3H4O4 in the cytosol. L-Serine:glyoxylate aminotransferase (EC 2.6.1.45), encoded by Clo1313_1964.
- Acetyl-CoA_C23H38N7O17P3S + Glycine_C2H5NO2 <=> CoA_C21H36N7O16P3S + L-2-Amino-3-oxobutanoic acid_C4H7NO3 in the cytosol. Acetyl-CoA:glycine C-acetyltransferase (EC 2.3.1.29), encoded by Clo1313_2210.
- L-Serine_C3H7NO3 + Tetrahydrofolate_C19H23N7O6 <=> H2O + Glycine_C2H5NO2 + 5,10-Methylenetetrahydrofolate_C20H23N7O6 in the cytosol. 5,10-Methylenetetrahydrofolate:glycine hydroxymethyltransferase (EC 2.1.2.1), encoded by Clo1313_1155.
- Pyruvate_C3H4O3 + L-Serine_C3H7NO3 <=> L-Alanine_C3H7NO2 + Hydroxypyruvate_C3H4O4 in the cytosol. L-Serine:pyruvate aminotransferase (EC 2.6.1.51), encoded by Clo1313_1964.
- H2O + O-Phospho-L-serine_C3H8NO6P => L-Serine_C3H7NO3 + Orthophosphate_H3O4P in the cytosol. O-phospho-L-serine phosphohydrolase (EC 3.1.3.3), no gene assigned.
- L-Serine_C3H7NO3 + Indoleglycerol phosphate_C11H14NO6P => H2O + L-Tryptophan_C11H12N2O2 + D-Glyceraldehyde 3-phosphate_C3H7O6P in the cytosol. L-serine hydro-lyase [L-tryptophan and glyceraldehyde-3-phosphate-forming] (EC 4.2.1.20), encoded by Clo1313_0837 or Clo1313_0836 or Clo1313_1046.
- H2O + O-Phospho-L-homoserine_C4H10NO6P => Orthophosphate_H3O4P + L-Threonine_C4H9NO3 in the cytosol. O-phospho-L-homoserine phosphate-lyase (adding water;L-threonine-forming) (EC 4.2.3.1), encoded by Clo1313_0867.
- ATP + D-Glycerate_C3H6O4 => ADP_C10H15N5O10P2 + H+_p+1 + 3-Phospho-D-glycerate_C3H7O7P in the cytosol. ATP:(R)-glycerate 3-phosphotransferase (EC 2.7.1.31), encoded by Clo1313_2359.

Genes: Clo1313_2210, Clo1313_1964, Clo1313_0873, Clo1313_1155, Clo1313_1953, Clo1313_0867, Clo1313_0586, Clo1313_2359, Clo1313_1938, Clo1313_0872, Clo1313_1255, Clo1313_0837, Clo1313_0836, Clo1313_1046, Clo1313_1931